One subsystem of AGORA2 Streptococcus agalactiae str Gottschalk 992B, a genome-scale metabolic model of Streptococcus agalactiae str Gottschalk 992B, version 2.01: 8 reactions and 9 genes.

- D-Erythrose 4-phosphate + H2O + NAD+ ⇌ 4-Phospho-D-erythronate + 2 H+ + NADH in the cytosol. Erythrose 4-phosphate dehydrogenase (EC 1.2.1.72), encoded by 1154890.3.261.peg or 1154890.3.262.peg.
- 4-Phospho-D-erythronate + NAD+ ⇌ H+ + NADH + 2-Oxo-3-hydroxy-4-phosphobutanoate in the cytosol. Erythronate 4-phosphate (4per) dehydrogenase (EC 1.1.1.290), encoded by 1154890.3.64_4.peg.
- L-glutamate + 2-Oxo-3-hydroxy-4-phosphobutanoate ⇌ 2-Oxoglutarate + O-Phospho-4-hydroxy-L-threonine in the cytosol. O-Phospho-4-hydroxy-L-threonine:2-oxoglutarate aminotransferase (EC 2.6.1.52), encoded by 1154890.3.66.peg.
- H2O + O-Phospho-4-hydroxy-L-threonine → 4-Hydroxy-L-threonine + phosphate in the cytosol. 4-Hydroxy-L-threonine synthase (EC 4.2.3.1), encoded by WP_001029125.1 or SAG0214_RS114845.
- Glyceraldehyde 3-phosphate + L-glutamine + D-ribulose 5-phosphate(2-) → L-glutamate + 3 H2O + H+ + phosphate + Pyridoxal 5-phosphate in the cytosol. Pyridoxine biosynthesis glutamine amidotransferase (EC 2.4.2.-), no gene assigned.
- ATP + Pyridoxamine → ADP + H+ + Pyridoxamine 5-phosphate in the cytosol. Pyridoxamine Kinase (EC 2.7.1.35), encoded by WP_001220328.1 or SAG0214_RS111690.
- ATP + Pyridoxal → ADP + H+ + Pyridoxal 5-phosphate in the cytosol. Pyridoxal Kinase (EC 2.7.1.35), encoded by 1154890.3.1223_12.peg.
- ATP + Pyridoxine → ADP + H+ + Pyridoxine 5-phosphate in the cytosol. Pyridoxine Kinase (EC 2.7.1.35), encoded by SAG0214_RS111690 or WP_001220328.1.

Subsystem: Vitamin B6 metabolism